One subsystem of AGORA2 Lactobacillus jensenii JV V16, a genome-scale metabolic model of Lactobacillus jensenii JV V16, version 2.01: 4 reactions and 5 genes.
Reactions are grouped by the subsystem they have in other AGORA2 strains.

1. glutamate racemase, EC 5.1.1.3
   D-Glutamate ⇌ L-glutamate  (cytoplasm)
   Genes: 525329.3.1129.peg
   MetaNetX MNXR31606

2. ATP:L-glutamate 1-phosphotransferase
   ATP + L-glutamate + H+ ⇌ ADP + L-Glutamyl 1-phosphate  (cytoplasm)
   Genes: BUE77_RS03295 or HMPREF0526_RS06540

3. Glutamine Synthetase, EC 6.3.1.2
   ATP + L-glutamate + Ammonium → ADP + L-glutamine + H+ + phosphate  (cytoplasm)
   Genes: 525329.3.286_18.peg
   Rhea 16172; KEGG R00253; MetaNetX MNXR100024

4. L-Glutamate:NADP+ oxidoreductase (transaminating), EC 1.4.1.13
   2 L-glutamate + NADP+ ⇌ 2-Oxoglutarate + L-glutamine + H+ + NADPH  (cytoplasm)
   Genes: unknown gene and HMPREF0526_RS06560
   MetaNetX MNXR31609

Subsystem: Glutamate metabolism